Pathway: Benzoate degradation - Rickettsia prowazekii NMRC Madrid E
KEGG pathway rpn00362
Organism: Rickettsia prowazekii NMRC Madrid E (Prokaryotes > Bacteria > Alphaproteobacteria > Rickettsia)
Genes are placed on KEGG's reference pathway by orthology. The organism may not use every step.
Class: Metabolism > Xenobiotics biodegradation and metabolism

[Reactions]
  Cyclohexane-1-carboxylate => trans-4-Hydroxycyclohexanecarboxylate. Cyclohexane-1-carboxylate + 2 Reduced ferredoxin + Oxygen + 2 H+ <=> trans-4-Hydroxycyclohexanecarboxylate + 2 Oxidized ferredoxin + H2O (R13327, EC 1.14.15.40). Catalysed by ferredoxin, 2Fe-2S: H374_8920.
  3,4-Dihydroxybenzoate => 3-Carboxy-cis,cis-muconate. 3,4-Dihydroxybenzoate + Oxygen <=> 3-Carboxy-cis,cis-muconate (R01631, EC 1.13.11.3). Catalysed by protocatechuate 3,4-dioxygenase, beta subunit: H374_6770.
  3-Hydroxypimeloyl-CoA => 3-Oxopimeloyl-CoA. 3-Hydroxypimeloyl-CoA + NAD+ <=> 3-Oxopimeloyl-CoA + NADH + H+ (R05305, EC 1.1.1.35). Catalysed by 3-hydroxyacyl-CoA dehydrogenase / enoyl-CoA hydratase / 3-hydroxybutyryl-CoA epimerase: H374_5070.
  Crotonoyl-CoA => (S)-3-Hydroxybutanoyl-CoA. (S)-3-Hydroxybutanoyl-CoA <=> Crotonoyl-CoA + H2O (R03026, EC 4.2.1.17). Catalysed by 3-hydroxyacyl-CoA dehydrogenase / enoyl-CoA hydratase / 3-hydroxybutyryl-CoA epimerase: H374_5070.
  Acetoacetyl-CoA => Acetyl-CoA. 2 Acetyl-CoA <=> CoA + Acetoacetyl-CoA (R00238, EC 2.3.1.9). Catalysed by acetyl-CoA C-acetyltransferase: H374_3110.
